Cardiolipin Biosynthesis CL(i-12:0/i-13:0/i-14:0/i-14:0) (SMP0051538, PW052446)

Organism: Homo sapiens
Category: Disease

Description:
Cardiolipin (CL) is an important component of the inner mitochondrial membrane where it constitutes about 20% of the total lipid composition. It is essential for the optimal function of numerous enzymes that are involved in mitochondrial energy metabolism. (Wikipedia) Cardiolipin biosynthesis occurs mainly in the mitochondria, but there also exists an alternative synthesis route for CDP-diacylglycerol that takes place in the endoplasmic reticulum. This second route may supplement this pathway. All membrane-localized enzymes are coloured dark green in the image. First, dihydroxyacetone phosphate (or glycerone phosphate) from glycolysis is used by the cytosolic enzyme glycerol-3-phosphate dehydrogenase [NAD(+)] to synthesize sn-glycerol 3-phosphate. Second, the mitochondrial outer membrane enzyme glycerol-3-phosphate acyltransferase esterifies an acyl-group to the sn-1 position of sn-glycerol 3-phosphate to form 1-acyl-sn-glycerol 3-phosphate (lysophosphatidic acid or LPA). Third, the enzyme 1-acyl-sn-glycerol-3-phosphate acyltransferase converts LPA into phosphatidic acid (PA or 1,2-diacyl-sn-glycerol 3-phosphate) by esterifying an acyl-group to the sn-2 position of the glycerol backbone. PA is then transferred to the inner mitochondrial membrane to continue cardiolipin synthesis. Fourth, magnesium-dependent phosphatidate cytidylyltransferase catalyzes the conversion of PA into CDP-diacylglycerol. Fifth, CDP-diacylglycerol--glycerol-3-phosphate 3-phosphatidyltransferase synthesizes phosphatidylglycerophosphate (PGP). Sixth, phosphatidylglycerophosphatase and protein-tyrosine phosphatase dephosphorylates PGP to form phosphatidylglycerol (PG). Last, cardiolipin synthase catalyzes the synthesis of cardiolipin by transferring a phosphatidyl group from a second CDP-diacylglycerol to PG. It requires a divalent metal cation cofactor. Newly synthesized cardiolipins undergo remodeling, a process carried out by the enzyme tafazzin. A mutated tafazzin gene disrupts this post-synthetic remodeling and causes Barth syndrome (BTHS), an X-linked human disease (PMID: 16973164). BTHS patients seem to lack acyl specificity and consequently, many potential cardiolipin species can exist (PMID: 16226238).

Proteins:
Phosphatidate cytidylyltransferase 2 (CDS2, O95674); Cardiolipin synthase (CRLS1, Q9UJA2); CDP-diacylglycerol--glycerol-3-phosphate 3-phosphatidyltransferase, mitochondrial (PGS1, Q32NB8); Glycerol-3-phosphate acyltransferase 1, mitochondrial (GPAM, Q9HCL2); Glycerol-3-phosphate dehydrogenase [NAD(+)], cytoplasmic (GPD1, P21695); Phosphatidylglycerophosphatase and protein-tyrosine phosphatase 1 (PTPMT1, Q8WUK0); 1-acyl-sn-glycerol-3-phosphate acyltransferase epsilon (AGPAT5, Q9NUQ2)

Metabolites:
CDP-DG(i-12:0/i-13:0); CDP-DG(i-14:0/i-14:0); CL(i-12:0/i-13:0/i-14:0/i-14:0); Coenzyme A; Cytidine monophosphate; Cytidine triphosphate; Dihydroxyacetone phosphate; Glycerol 3-phosphate; Hydrogen Ion; Isododecanoyl-CoA; Isotridecanoyl-CoA; LPA(i-12:0/0:0); NAD; NADH; PA(i-12:0/i-13:0); PG(i-12:0/i-13:0); PGP(i-12:0/i-13:0); Phosphate; Pyrophosphate; Water

Reactions:
1. NADH + Dihydroxyacetone phosphate + Hydrogen Ion => NAD + Glycerol 3-phosphate; enzyme: Glycerol-3-phosphate dehydrogenase [NAD(+)], cytoplasmic (GPD1)
2. Isododecanoyl-CoA + Glycerol 3-phosphate => Coenzyme A + LPA(i-12:0/0:0); enzyme: Glycerol-3-phosphate acyltransferase 1, mitochondrial (GPAM)
3. LPA(i-12:0/0:0) + Isotridecanoyl-CoA => PA(i-12:0/i-13:0) + Coenzyme A; enzyme: 1-acyl-sn-glycerol-3-phosphate acyltransferase epsilon (AGPAT5)
4. PA(i-12:0/i-13:0) + Cytidine triphosphate => Pyrophosphate + CDP-DG(i-12:0/i-13:0); enzyme: Phosphatidate cytidylyltransferase 2 (CDS2); EC 2.7.7.41
5. CDP-DG(i-12:0/i-13:0) + Glycerol 3-phosphate => Cytidine monophosphate + PGP(i-12:0/i-13:0); enzyme: CDP-diacylglycerol--glycerol-3-phosphate 3-phosphatidyltransferase, mitochondrial (PGS1); EC 2.7.8.5
6. Water + PGP(i-12:0/i-13:0) => PG(i-12:0/i-13:0) + Phosphate; enzyme: Phosphatidylglycerophosphatase and protein-tyrosine phosphatase 1 (PTPMT1)
7. CDP-DG(i-14:0/i-14:0) + PG(i-12:0/i-13:0) => Cytidine monophosphate + CL(i-12:0/i-13:0/i-14:0/i-14:0); enzyme: Cardiolipin synthase (CRLS1)

Linked pathways:
Glycolysis via Dihydroxyacetone phosphate

References:
PMID 16678169, PMID 21173190, PMID 22409430, PMID 18238778, PMID 16460752, PMID 24549054, PMID 7772607, PMID 14702039, PMID 17974005